Pathway: Fructose and mannose metabolism - Citrobacter sp. CFNIH10
KEGG pathway cir00051
Organism: Citrobacter sp. CFNIH10 (Prokaryotes > Bacteria > Enterobacteria > Citrobacter)
Genes are placed on KEGG's reference pathway by orthology. The organism may not use every step.
Class: Metabolism > Carbohydrate metabolism

[GDP-Man biosynthesis, Fru-6P => GDP-Man (module M01000, complete in this genome)]
1) D-Fructose 6-phosphate <=> D-Mannose 6-phosphate. D-Mannose 6-phosphate <=> D-Fructose 6-phosphate (R00772, EC 5.3.1.8). Catalysed by mannose-6-phosphate isomerase: C2U53_21730.
2) D-Mannose 6-phosphate <=> D-Mannose 1-phosphate (R01818, EC 5.4.2.8). Catalysed by phosphomannomutase: C2U53_26215, C2U53_26270.
3) D-Mannose 1-phosphate => GDP-mannose. GTP + D-Mannose 1-phosphate <=> Diphosphate + GDP-mannose (R00885, EC 2.7.7.13). Catalysed by mannose-1-phosphate guanylyltransferase: C2U53_26275.

[GDP-L-Fuc biosynthesis, GDP-Man => GDP-L-Fuc (module M01016, complete in this genome)]
1) GDP-mannose => GDP-4-dehydro-6-deoxy-D-mannose. GDP-mannose <=> GDP-4-dehydro-6-deoxy-D-mannose + H2O (R00888, EC 4.2.1.47). Catalysed by GDPmannose 4,6-dehydratase: gmd (C2U53_26295).
2) GDP-4-dehydro-6-deoxy-D-mannose => GDP-L-fucose. GDP-L-fucose + NADP+ <=> GDP-4-dehydro-6-deoxy-D-mannose + NADPH + H+ (R05692, EC 1.1.1.271). Catalysed by GDP-L-fucose synthase: C2U53_26290.

[Further reactions]
* D-Fructose => D-Fructose 6-phosphate. ATP + D-Fructose <=> ADP + D-Fructose 6-phosphate (R00760, EC 2.7.1.4). Catalysed by fructokinase: C2U53_15115, C2U53_15505.
* D-Fructose 6-phosphate => D-Fructose 1,6-bisphosphate. ATP + D-Fructose 6-phosphate <=> ADP + D-Fructose 1,6-bisphosphate (R00756, EC 2.7.1.11). Catalysed by 6-phosphofructokinase 1: C2U53_10700, pfkA (C2U53_10855); 6-phosphofructokinase 2: C2U53_21110.
* D-Fructose 1,6-bisphosphate => D-Fructose 6-phosphate. D-Fructose 1,6-bisphosphate + H2O <=> D-Fructose 6-phosphate + Orthophosphate (R00762, EC 3.1.3.11). Catalysed by fructose-1,6-bisphosphatase II: glpX (C2U53_10925), glpX (C2U53_05035); fructose-1,6-bisphosphatase I: C2U53_12905.
* D-Fructose 1,6-bisphosphate <=> D-Glyceraldehyde 3-phosphate. D-Fructose 1,6-bisphosphate <=> Glycerone phosphate + D-Glyceraldehyde 3-phosphate (R01068, EC 4.1.2.13). Catalysed by fructose-bisphosphate aldolase, class II: fba (C2U53_15575), C2U53_05010, C2U53_10715; fructose-bisphosphate aldolase, class I: C2U53_26430.
* D-Glyceraldehyde 3-phosphate <=> Glycerone phosphate (R01015, EC 5.3.1.1). Catalysed by triosephosphate isomerase (TIM): C2U53_10905.
* D-Fructose 1-phosphate <=> Glycerone phosphate + D-Glyceraldehyde (R02568, EC 4.1.2.13). Catalysed by fructose-bisphosphate aldolase, class II: fba, C2U53_05010, C2U53_10715; fructose-bisphosphate aldolase, class I: C2U53_26430.
* D-Fructose 1-phosphate => D-Fructose 1,6-bisphosphate. ATP + D-Fructose 1-phosphate <=> ADP + D-Fructose 1,6-bisphosphate (R13203, EC 2.7.1.56). Catalysed by 1-phosphofructokinase: C2U53_26805.
* D-Fructose => D-Fructose 1-phosphate. Protein N(pi)-phospho-L-histidine + D-Fructose <=> Protein histidine + D-Fructose 1-phosphate (R03232, EC 2.7.1.202). Catalysed by fructose PTS system EIIBC or EIIC component: C2U53_26800.
* D-Mannose => D-Mannose 6-phosphate. Protein N(pi)-phospho-L-histidine + D-Mannose <=> Protein histidine + D-Mannose 6-phosphate (R02630, EC 2.7.1.191). Catalysed by mannose PTS system EIIA component: C2U53_04735; mannose PTS system EIIAB component: C2U53_24140; mannose PTS system EIIC component: C2U53_24145, C2U53_04745; mannose PTS system EIID component: C2U53_24150.
* 2-(alpha-D-Mannosyl)-3-phosphoglycerate => 2-O-(alpha-D-Mannosyl)-D-glycerate. 2-(alpha-D-Mannosyl)-3-phosphoglycerate + H2O <=> 2-O-(alpha-D-Mannosyl)-D-glycerate + Orthophosphate (R05790, EC 3.1.3.70). Catalysed by mannosyl-3-phosphoglycerate phosphatase: C2U53_25595.
* L-Rhamnose <=> L-Rhamnulose (R02437, EC 5.3.1.14). Catalysed by L-rhamnose isomerase: rhaA (C2U53_10790).
* L-Rhamnulose => L-Rhamnulose 1-phosphate. ATP + L-Rhamnulose <=> ADP + L-Rhamnulose 1-phosphate (R03014, EC 2.7.1.5). Catalysed by rhamnulokinase: C2U53_10795.
* L-Rhamnulose 1-phosphate => (S)-Lactaldehyde + Glycerone phosphate. L-Rhamnulose 1-phosphate <=> Glycerone phosphate + (S)-Lactaldehyde (R02263, EC 4.1.2.19). Catalysed by rhamnulose-1-phosphate aldolase: C2U53_10785.
* L-Rhamnonate => 2-Dehydro-3-deoxy-L-rhamnonate. L-Rhamnonate <=> 2-Dehydro-3-deoxy-L-rhamnonate + H2O (R03774, EC 4.2.1.90). Catalysed by L-rhamnonate dehydratase: C2U53_27220.
* 2-Dehydro-3-deoxy-L-rhamnonate => (S)-Lactaldehyde. 2-Dehydro-3-deoxy-L-rhamnonate <=> (S)-Lactaldehyde + Pyruvate (R02261, EC 4.1.2.53). Catalysed by 2-dehydro-3-deoxy-L-rhamnonate aldolase: C2U53_27210.
* alpha-D-Glucose <=> D-Fructose (R00878, EC 5.3.1.5). Catalysed by xylose isomerase: xylA (C2U53_08730).
* D-Sorbitol => Sorbitol 6-phosphate. Protein N(pi)-phospho-L-histidine + D-Sorbitol <=> Protein histidine + Sorbitol 6-phosphate (R05820, EC 2.7.1.198). Catalysed by glucitol/sorbitol PTS system EIIA component: C2U53_27140, C2U53_03360; glucitol/sorbitol PTS system EIIB component: srlE (C2U53_03355), C2U53_27135; glucitol/sorbitol PTS system EIIC component: C2U53_27145, srlA (C2U53_03350).
* Sorbitol 6-phosphate <=> Sorbose 1-phosphate. Sorbitol 6-phosphate + NADP+ <=> Sorbose 1-phosphate + NADPH + H+ (R03234, EC 1.1.1.-). Catalysed by L-sorbose 1-phosphate reductase: C2U53_11490, C2U53_05040.
* Sorbitol 6-phosphate <=> D-Fructose 6-phosphate. Sorbitol 6-phosphate + NAD+ <=> D-Fructose 6-phosphate + NADH + H+ (R07133, EC 1.1.1.140). Catalysed by sorbitol-6-phosphate 2-dehydrogenase: C2U53_11515, C2U53_03365.
* L-Fucose <=> L-Fuculose (R03163, EC 5.3.1.25, 5.3.1.3). Catalysed by L-fucose/D-arabinose isomerase: fucI (C2U53_14760).
* L-Fuculose => L-Fuculose 1-phosphate. ATP + L-Fuculose <=> ADP + L-Fuculose 1-phosphate (R03241, EC 2.7.1.51). Catalysed by L-fuculokinase: C2U53_14755.
* L-Fuculose 1-phosphate => (S)-Lactaldehyde + Glycerone phosphate. L-Fuculose 1-phosphate <=> Glycerone phosphate + (S)-Lactaldehyde (R02262, EC 4.1.2.17). Catalysed by L-fuculose-phosphate aldolase: fucA (C2U53_14785).
* L-Sorbose => Sorbose 1-phosphate. Protein N(pi)-phospho-L-histidine + L-Sorbose <=> Protein histidine + Sorbose 1-phosphate (R04076, EC 2.7.1.206). Catalysed by sorbose PTS system EIIA component: C2U53_11510; sorbose PTS system EIIB component: C2U53_11505; sorbose PTS system EIIC component: C2U53_11500; sorbose PTS system EIID component: C2U53_11495.
* D-Mannitol 1-phosphate <=> D-Fructose 6-phosphate. D-Mannitol 1-phosphate + NAD+ <=> D-Fructose 6-phosphate + NADH + H+ (R00758, EC 1.1.1.17). Catalysed by mannitol-1-phosphate 5-dehydrogenase: C2U53_08855.
* D-Mannitol 1-phosphate <=> Mannitol. D-Mannitol 1-phosphate + H2O <=> Mannitol + Orthophosphate (R02167, EC 3.1.3.22). Catalysed by mannitol-1-/sugar-/sorbitol-6-phosphatase: C2U53_27425; mannitol-1-/sugar-/sorbitol-6-/2-deoxyglucose-6-phosphatase: C2U53_21090.
* Mannitol => D-Mannitol 1-phosphate. Protein N(pi)-phospho-L-histidine + Mannitol <=> Protein histidine + D-Mannitol 1-phosphate (R02704, EC 2.7.1.197). Catalysed by mannitol PTS system EIIA component: cmtB (C2U53_05050); mannitol PTS system EIICBA or EIICB component: C2U53_08845, C2U53_05045.

[Modules complete in this genome]
* GDP-L-Fuc biosynthesis, GDP-Man => GDP-L-Fuc (M01016)
* GDP-Man biosynthesis, Fru-6P => GDP-Man (M01000)
